iAT_PLT_636 (SBRG/bigg_models_data): ROS Detoxification
Organism: an organism or community that the file does not name
6 reactions and 3 genes.

1. Superoxide dismutase, peroxisome, EC 1.15.1.1
   2 Superoxide anion peroxisome + 2 H+ peroxisome → Hydrogen peroxide peroxisome + O2 peroxisome  (peroxisome)
   Genes: 6647

2. Superoxide dismutase, EC 1.15.1.1
   2 H+ cytosol + 2 Superoxide anion cytosol → Hydrogen peroxide cytosol + O2 cytosol  (cytosol)
   Genes: 6647

3. LSOProd
   O2 mitochondria + Ferrocytochrome C mitochondria → Superoxide anion mitochondria + Ferricytochrome c mitochondria  (mitochondrion)

4. Superoxide dismutase, EC 1.15.1.1
   2 Superoxide anion mitochondria + 2 H+ mitochondria → O2 mitochondria + Hydrogen peroxide mitochondria  (mitochondrion)
   Genes: 6648

5. Catalase, EC 1.11.1.21, 1.11.1.6
   2 Hydrogen peroxide mitochondria → 2 H2O mitochondria + O2 mitochondria  (mitochondrion)
   Genes: 847

6. HPETOX
   2 Reduced glutathione cytosol + 12-Hydroperoxyeicosa-5,8,10,14-tetraenoate cytosol ⇌ Oxidized glutathione cytosol + H2O cytosol + 12 hydroxy arachidonic acid cytosol  (cytosol)

Genes: 6647, 6648, 847